Cardiolipin Biosynthesis CL(22:6(4Z,7Z,10Z,13Z,16Z,19Z)/22:5(4Z,7Z,10Z,13Z,16Z)/22:6(4Z,7Z,10Z,13Z,16Z,19Z)/22:5(4Z,7Z,10Z,13Z,16Z)) (SMP0080423, PW081439)

Organism: Bos taurus
Category: Metabolic

Description:
Cardiolipin (CL) is an important component of the inner mitochondrial membrane where it constitutes about 20% of the total lipid composition. It is essential for the optimal function of numerous enzymes that are involved in mitochondrial energy metabolism. (Wikipedia) Cardiolipin biosynthesis occurs mainly in the mitochondria, but there also exists an alternative synthesis route for CDP-diacylglycerol that takes place in the endoplasmic reticulum. This second route may supplement this pathway. All membrane-localized enzymes are coloured dark green in the image. First, dihydroxyacetone phosphate (or glycerone phosphate) from glycolysis is used by the cytosolic enzyme glycerol-3-phosphate dehydrogenase [NAD(+)] to synthesize sn-glycerol 3-phosphate. Second, the mitochondrial outer membrane enzyme glycerol-3-phosphate acyltransferase esterifies an acyl-group to the sn-1 position of sn-glycerol 3-phosphate to form 1-acyl-sn-glycerol 3-phosphate (lysophosphatidic acid or LPA). Third, the enzyme 1-acyl-sn-glycerol-3-phosphate acyltransferase converts LPA into phosphatidic acid (PA or 1,2-diacyl-sn-glycerol 3-phosphate) by esterifying an acyl-group to the sn-2 position of the glycerol backbone. PA is then transferred to the inner mitochondrial membrane to continue cardiolipin synthesis. Fourth, magnesium-dependent phosphatidate cytidylyltransferase catalyzes the conversion of PA into CDP-diacylglycerol. Fifth, CDP-diacylglycerol--glycerol-3-phosphate 3-phosphatidyltransferase synthesizes phosphatidylglycerophosphate (PGP). Sixth, phosphatidylglycerophosphatase and protein-tyrosine phosphatase dephosphorylates PGP to form phosphatidylglycerol (PG). Last, cardiolipin synthase catalyzes the synthesis of cardiolipin by transferring a phosphatidyl group from a second CDP-diacylglycerol to PG. It requires a divalent metal cation cofactor.

Reactions and transport:
1. NADH + Dihydroxyacetone phosphate + Hydrogen Ion => NAD + Glycerol 3-phosphate; catalysed by Glycerol-3-phosphate dehydrogenase [NAD(+)], cytoplasmic (GPD1)
2. Docosahexaenoyl-CoA + Glycerol 3-phosphate => Coenzyme A + LPA(22:6(4Z,7Z,10Z,13Z,16Z,19Z)/0:0); catalysed by Dihydroxyacetone phosphate acyltransferase (GNPAT)
3. Osbondoyl-CoA + LPA(22:6(4Z,7Z,10Z,13Z,16Z,19Z)/0:0) => Coenzyme A + PA(22:6(4Z,7Z,10Z,13Z,16Z,19Z)/22:5(4Z,7Z,10Z,13Z,16Z)); catalysed by 1-acyl-sn-glycerol-3-phosphate acyltransferase delta (AGPAT4)
4. Transport: PA(22:6(4Z,7Z,10Z,13Z,16Z,19Z)/22:5(4Z,7Z,10Z,13Z,16Z)) [Mitochondrial Outer Membrane] => PA(22:6(4Z,7Z,10Z,13Z,16Z,19Z)/22:5(4Z,7Z,10Z,13Z,16Z)) [Mitochondrial Inner Membrane]
5. Cytidine triphosphate + PA(22:6(4Z,7Z,10Z,13Z,16Z,19Z)/22:5(4Z,7Z,10Z,13Z,16Z)) => Pyrophosphate + CDP-DG(22:6(4Z,7Z,10Z,13Z,16Z,19Z)/22:5(4Z,7Z,10Z,13Z,16Z)); catalysed by Phosphatidate cytidylyltransferase 2 (CDS2); EC 2.7.7.41
6. CDP-DG(22:6(4Z,7Z,10Z,13Z,16Z,19Z)/22:5(4Z,7Z,10Z,13Z,16Z)) + Glycerol 3-phosphate => Cytidine monophosphate + PGP(22:6(4Z,7Z,10Z,13Z,16Z,19Z)/22:5(4Z,7Z,10Z,13Z,16Z)); catalysed by CDP-diacylglycerol--glycerol-3-phosphate 3-phosphatidyltransferase, mitochondrial (PGS1); EC 2.7.8.5
7. PGP(22:6(4Z,7Z,10Z,13Z,16Z,19Z)/22:5(4Z,7Z,10Z,13Z,16Z)) + Water => PG(22:6(4Z,7Z,10Z,13Z,16Z,19Z)/22:5(4Z,7Z,10Z,13Z,16Z)) + Phosphate; catalysed by Protein tyrosine phosphatase, mitochondrial 1 (PTPMT1)
8. PG(22:6(4Z,7Z,10Z,13Z,16Z,19Z)/22:5(4Z,7Z,10Z,13Z,16Z)) + CDP-DG(22:6(4Z,7Z,10Z,13Z,16Z,19Z)/22:5(4Z,7Z,10Z,13Z,16Z)) => Cytidine monophosphate + CL(22:6(4Z,7Z,10Z,13Z,16Z,19Z)/22:5(4Z,7Z,10Z,13Z,16Z)/22:6(4Z,7Z,10Z,13Z,16Z,19Z)/22:5(4Z,7Z,10Z,13Z,16Z)); catalysed by CRLS1 protein (CRLS1)

Linked pathways:
Glycolysis via Dihydroxyacetone phosphate

Proteins:
Glycerol-3-phosphate dehydrogenase [NAD(+)], cytoplasmic (GPD1, Q5EA88); Phosphatidate cytidylyltransferase 2 (CDS2, A0JNC1); Dihydroxyacetone phosphate acyltransferase (GNPAT, A4IF87); CDP-diacylglycerol--glycerol-3-phosphate 3-phosphatidyltransferase, mitochondrial (PGS1, Q2KJ28); CRLS1 protein (CRLS1, A5PJS7); Protein tyrosine phosphatase, mitochondrial 1 (PTPMT1, Q2NKZ7); 1-acyl-sn-glycerol-3-phosphate acyltransferase delta (AGPAT4, Q5E9R2)

Metabolites:
CDP-DG(22:6(4Z,7Z,10Z,13Z,16Z,19Z)/22:5(4Z,7Z,10Z,13Z,16Z)); CL(22:6(4Z,7Z,10Z,13Z,16Z,19Z)/22:5(4Z,7Z,10Z,13Z,16Z)/22:6(4Z,7Z,10Z,13Z,16Z,19Z)/22:5(4Z,7Z,10Z,13Z,16Z)); Coenzyme A; Cytidine monophosphate; Cytidine triphosphate; Dihydroxyacetone phosphate; Docosahexaenoyl-CoA; Glycerol 3-phosphate; Hydrogen Ion; LPA(22:6(4Z,7Z,10Z,13Z,16Z,19Z)/0:0); NAD; NADH; Osbondoyl-CoA; PA(22:6(4Z,7Z,10Z,13Z,16Z,19Z)/22:5(4Z,7Z,10Z,13Z,16Z)); PG(22:6(4Z,7Z,10Z,13Z,16Z,19Z)/22:5(4Z,7Z,10Z,13Z,16Z)); PGP(22:6(4Z,7Z,10Z,13Z,16Z,19Z)/22:5(4Z,7Z,10Z,13Z,16Z)); Phosphate; Pyrophosphate; Water